blankName (saracardoso/Metabolic_Models): Pentose phosphate pathway
Organism: Homo sapiens
29 reactions and 29 genes.

reaction | equation | compartment | EC | gene rule | PMID
MAR04351 | ribose-5-phosphate <=> ribulose-5-phosphate | endoplasmic reticulum | 5.3.1.6 | RPIA | 14690456, 14988808, 15234337, 2843500
MAR04354 | ribose-1-phosphate <=> ribose-5-phosphate | cytosol | 5.4.2.2, 5.4.2.7 | PGM1 or PGM2 | 14953458, 3023765, 5769188, 8050998
MAR04052 | ATP + ribose-5-phosphate => AMP + H+ + PRPP | cytosol | 2.7.6.1 | PRPS2 or PRPS1 or PRPS1L1 | 11101685, 7572345
MAR04350 | ADP + H+ + ribose-5-phosphate <=> ATP + ribose | cytosol | 2.7.1.15 | BABAM2 or RBKS | 13295274, 17618002
MAR04841 | H+ + NADH + ribose <=> NAD+ + ribitol | cytosol | 1.2.1.5 | ALDH3B1 or ALDH3A1 or ALDH3B2 or ALDH1A3 | 15234337
MAR04352 | ribose-5-phosphate <=> ribulose-5-phosphate | cytosol | 5.3.1.6 | RPIA | 14690456, 14988808, 15234337, 2843500
Ribulose 5-Phosphate 3-Epimerase | 2 ribulose-5-phosphate <=> 2 D-xylulose-5-phosphate | cytosol | 5.1.3.1 | RPE | 4382012, 13575411
MAR04404 | D-xylulose-5-phosphate + erythrose-4-phosphate <=> fructose-6-phosphate + GAP | cytosol | 2.2.1.1 | TKTL1 or TKTL2 or TKT | 234468, 2495942, 2843500, 3089282, 5141430, 7115375, 7154948, 9924800
MAR04565 | GAP + sedoheptulose-7-phosphate <=> erythrose-4-phosphate + fructose-6-phosphate | cytosol | 2.2.1.2 | TALDO1 | 8549825
MAR04398 | 2-deoxy-D-ribose-5-phosphate <=> acetaldehyde + GAP | cytosol | 4.1.2.4 | DERA | 4989681, 9226884
MAR04501 | D-xylulose-5-phosphate + ribose-5-phosphate <=> GAP + sedoheptulose-7-phosphate | cytosol | 2.2.1.1 | TKTL1 or TKTL2 or TKT | 13385248, 2495942
MAR04477 | D-xylulose-5-phosphate => ribulose-5-phosphate | cytosol | 5.1.3.1 | RPE or RPEL1 | 15234337, 234468, 2843500 Closed in the default model.
MAR04567 | ADP + H+ + sedoheptulose-1,7-bisphosphate => ATP + sedoheptulose-7-phosphate | cytosol | 2.7.1.11 | PFKP or PFKL or PFKM | 4084320, 4272358 Closed in the default model.
MAR04568 | H+ + sedoheptulose-1,7-bisphosphate + UDP => sedoheptulose-7-phosphate + UTP | cytosol | 2.7.1.11 | PFKP or PFKL or PFKM | 11945275 Closed in the default model.
MAR04710 | 2-deoxy-D-ribose-1-phosphate <=> 2-deoxy-D-ribose-5-phosphate | cytosol | 5.4.2.7 | PGM2 or ST20 | 3023765
MAR08074 | ATP + deoxyribose => 2-deoxy-D-ribose-5-phosphate + ADP + H+ | cytosol | 2.7.1.15 | BABAM2 or RBKS | - Closed in the default model.
L-Arabinitol 4-Dehydrogenase | NAD+ + D-Arabitol <=> H+ + L-xylulose + NADH | cytosol | 3.1.1.4 | - | 16435225
Hydrolysis of Glycylphenylalanine | H2O + Glycyl-Phenylalanine => glycine + phenylalanine | cytosol | - | - | - Closed in the default model.
MAR04304 | glucose-6-phosphate + NADP+ => glucono-1,5-lactone-6-phosphate + H+ + NADPH | endoplasmic reticulum | 1.1.1.49 | G6PD | 15774558, 16756494, 2753047, 4169027
MAR04623 | glucono-1,5-lactone-6-phosphate + H2O => 6-phospho-D-gluconate + H+ | endoplasmic reticulum | 3.1.1.31 | H6PD or PGLS | 3858849, 3932573, 6852020, 971315
MAR04473 | 6-phospho-D-gluconate + NADP+ => CO2 + NADPH + ribulose-5-phosphate | endoplasmic reticulum | 1.1.1.44 | PGD | 12398160, 1504088, 15558954, 16756494, 2753047, 3943305, 6212636, 7194116, 7225115, 7623792
MAR08653 | glucono-1,5-lactone-6-phosphate + H+ + NADH => glucose-6-phosphate + NAD+ | endoplasmic reticulum | 3.1.1.31 | H6PD or PGLS | - Closed in the default model.
MAR04306 | glucono-1,5-lactone-6-phosphate + H+ + NADPH <=> glucose-6-phosphate + NADP+ | cytosol | 1.1.1.49 | G6PD | 15774558, 16756494, 2753047, 4169027
Glucose 6-Phosphate Dehydrogenase | 3 glucose-6-phosphate + 3 NADP+ => 3 glucono-1,5-lactone-6-phosphate + 3 H+ + 3 NADPH | cytosol | - | G6PD | 4382012, 13575411
MAR04625 | glucono-1,5-lactone-6-phosphate + H2O => 6-phospho-D-gluconate + H+ | cytosol | 3.1.1.31 | H6PD or PGLS | 3858849, 3932573, 6852020, 971315 Closed in the default model.
MAR04474 | 6-phospho-D-gluconate + NADP+ => CO2 + NADPH + ribulose-5-phosphate | cytosol | 1.1.1.44 | PGD | 12398160, 1504088, 15558954, 16756494, 2753047, 3943305, 6212636, 7194116, 7225115, 7623792
MAR04476 | 6-phospho-D-gluconate + ADP + H+ <=> ATP + D-gluconic acid | cytosol | 2.3.1.57 | SAT1 or SAT2 | 10978316
Phosphogluconate Dehydrogenase | 3 6-phospho-D-gluconate + 3 NADP+ => 3 CO2 + 3 NADPH + 3 ribulose-5-phosphate | cytosol | 1.1.1.44 | PGD | 4382012, 13575411
6-Phosphogluconolactonase | 3 glucono-1,5-lactone-6-phosphate + 3 H2O => 3 6-phospho-D-gluconate + 3 H+ | cytosol | 3.1.1.31 | PGLS | 4382012, 13575411